One subsystem of m9-EX_glc_e:7.44Context_Model (extrevaro/e-merlin), a genome-scale metabolic model of Pseudomonas putida KT2440: 89 reactions and 20 genes.
The model file names no subsystems; reactions are grouped by the subsystem or pathway that their identifiers have in BiGG, VMH, KEGG or MetaCyc, so a group may be only a fragment of its pathway.

reaction | equation | compartment | EC | gene rule | PMID
2 acyl acyl carrier protein glycerophospho glycerol acyltransferase  n C160 | 2-Acyl-sn-glycero-3-phosphoglycerol (n-C16:0) + Palmitoyl-ACP (n-C16:0ACP) => Acyl carrier protein + Phosphatidylglycerol (dihexadecanoyl, n-C16:0) | cytosol | - | PP_1700 | -
2 acyl acyl carrier protein glycerophospho glycerol acyltransferase  n C160 | 2-Acyl-sn-glycero-3-phosphoglycerol (n-C16:1) + Cis-hexadec-9-enoyl-[acyl-carrier protein] (n-C16:1) => Acyl carrier protein + Phosphatidylglycerol (dihexadec-9-enoyl, n-C16:1) | cytosol | - | PP_1700 | -
Cyclopropane fatty acid synthase (Phosphatidylglycerol, n-C16:0) | 2 S-Adenosyl-L-methionine + Phosphatidylglycerol (dihexadec-9-enoyl, n-C16:1) => 2 S-Adenosyl-L-homocysteine + Cyclopropane phosphatidylglycerol (dihexadec-9,10-cyclo-anoyl, n-C16:0 cyclo) + 2 H+ | cytosol | 2.1.1.79 | PP_2734 or PP_5365 | -
2 acyl acyl carrier protein glycerophospho glycerol acyltransferase  n C160 | 2-Acyl-sn-glycero-3-phosphoglycerol (n-C18:0) + Octadecanoyl-ACP (n-C18:0ACP) => Acyl carrier protein + Phosphatidylglycerol (dioctadecanoyl, n-C18:0) | cytosol | - | PP_1700 | -
2 acyl acyl carrier protein glycerophospho glycerol acyltransferase  n C160 | 2-Acyl-sn-glycero-3-phosphoglycerol (n-C18:1) + Cis-octadec-11-enoyl-[acyl-carrier protein] (n-C18:1) => Acyl carrier protein + Phosphatidylglycerol (dioctadec-11-enoyl, n-C18:1) | cytosol | - | PP_1700 | -
Cyclopropane fatty acid synthase (Phosphatidylglycerol, n-C18:0) | 2 S-Adenosyl-L-methionine + Phosphatidylglycerol (dioctadec-11-enoyl, n-C18:1) => 2 S-Adenosyl-L-homocysteine + Cyclopropane phosphatidylglycerol (dioctadec-11,12-cyclo-anoyl, n-C18:0 cyclo) + 2 H+ | cytosol | 2.1.1.79 | PP_2734 | -
2 acyl acyl carrier protein glycerophospho glycerol acyltransferase  n C160 | 2-Acyl-sn-glycero-3-phosphoethanolamine (n-C16:0) + Palmitoyl-ACP (n-C16:0ACP) => Acyl carrier protein + Phosphatidylethanolamine (dihexadecanoyl, n-C16:0) | cytosol | - | PP_1700 | -
2 acyl acyl carrier protein glycerophospho glycerol acyltransferase  n C160 | 2-Acyl-sn-glycero-3-phosphoethanolamine (n-C16:1) + Cis-hexadec-9-enoyl-[acyl-carrier protein] (n-C16:1) => Acyl carrier protein + Phosphatidylethanolamine (dihexadec-9enoyl, n-C16:1) | cytosol | - | PP_1700 | -
Cyclopropane fatty acid synthase (Phosphatidylethanolamine, n-C16:0) | 2 S-Adenosyl-L-methionine + Phosphatidylethanolamine (dihexadec-9enoyl, n-C16:1) => 2 S-Adenosyl-L-homocysteine + Cyclopropane phosphatidylethanolamine (dihexadec-9,10-cyclo-anoyl, n-C16:0 cyclo) + 2 H+ | cytosol | 2.1.1.79 | PP_2734 or PP_5365 | -
2 acyl acyl carrier protein glycerophospho glycerol acyltransferase  n C160 | 2-Acyl-sn-glycero-3-phosphoethanolamine (n-C18:0) + Octadecanoyl-ACP (n-C18:0ACP) => Acyl carrier protein + Phosphatidylethanolamine (dioctadecanoyl, n-C18:0) | cytosol | - | PP_1700 | -
2 acyl acyl carrier protein glycerophospho glycerol acyltransferase  n C160 | 2-Acyl-sn-glycero-3-phosphoethanolamine (n-C18:1) + Cis-octadec-11-enoyl-[acyl-carrier protein] (n-C18:1) => Acyl carrier protein + Phosphatidylethanolamine (dioctadec-11-enoyl, n-C18:1) | cytosol | - | PP_1700 | -
Cyclopropane fatty acid synthase (Phosphatidylethanolamine, n-C18:0) | 2 S-Adenosyl-L-methionine + Phosphatidylethanolamine (dioctadec-11-enoyl, n-C18:1) => 2 S-Adenosyl-L-homocysteine + Cyclopropane phosphatidylethanolamine (dioctadec-11,12-cyclo-anoyl, n-C18:0 cyclo) + 2 H+ | cytosol | 2.1.1.79 | PP_2734 | -
Glycerophosphodiester phosphodiesterase (Glycerophosphoethanolamine) | Sn-Glycero-3-phosphoethanolamine + H2O => Ethanolamine + H+ + Glycerol 3-phosphate | cytosol | 3.1.4.2, 3.1.4.46 | PP_2152 | -
Acyl-phosphate:glycerol-3-phosphate acyltransferase (C12:0) | Dodecanoly-phosphate (n-C12:0) + Glycerol 3-phosphate => 1-dodecanoyl-sn-glycerol 3-phosphate + H+ + Phosphate | cytosol | - | PP_0391 | -
1-tetradecanoyl-sn-glycerol 3-phosphate O-acyltransferase (n-C12:0) | 1-dodecanoyl-sn-glycerol 3-phosphate + Dodecanoyl-ACP (n-C12:0ACP) => Acyl carrier protein + 1,2-didodecanoyl-sn-glycerol 3-phosphate | cytosol | 2.3.1.51 | PP_0058 or PP_1844 | -
CDP-diacylglycerol synthetase (n-C12:0) | CTP C9H12N3O14P3 + H+ + 1,2-didodecanoyl-sn-glycerol 3-phosphate => CDP-1,2-didodecanoylglycerol + Diphosphate | cytosol | 2.7.7.41 | PP_1596 | -
Phosphatidylserine syntase (n-C12:0) | CDP-1,2-didodecanoylglycerol + L-Serine => CMP C9H12N3O8P + H+ + Phosphatidylserine (didodecanoyl, n-C12:0) | cytosol | 2.7.8.8 | PP_3664 or PP_4677 | -
Phosphatidylserine decarboxylase (n-C12:0) | H+ + Phosphatidylserine (didodecanoyl, n-C12:0) => CO2 + Phosphatidylethanolamine (didodecanoyl, n-C12:0) | cytosol | 4.1.1.65 | PP_4908 | -
Acyl-phosphate:glycerol-3-phosphate acyltransferase (C14:0) | Glycerol 3-phosphate + Tetradecanoyl-phosphate (n-C14:0) => 1-tetradecanoyl-sn-glycerol 3-phosphate + H+ + Phosphate | cytosol | - | PP_0391 | -
1-tetradecanoyl-sn-glycerol 3-phosphate O-acyltransferase (n-C14:0) | 1-tetradecanoyl-sn-glycerol 3-phosphate + Myristoyl-ACP (n-C14:0ACP) => Acyl carrier protein + 1,2-ditetradecanoyl-sn-glycerol 3-phosphate | cytosol | 2.3.1.51 | PP_0058 or PP_1844 | -
CDP-diacylglycerol synthetase (n-C14:0) | CTP C9H12N3O14P3 + H+ + 1,2-ditetradecanoyl-sn-glycerol 3-phosphate => CDP-1,2-ditetradecanoylglycerol + Diphosphate | cytosol | 2.7.7.41 | PP_1596 | -
Phosphatidylglycerol synthase (n-C14:0) | CDP-1,2-ditetradecanoylglycerol + Glycerol 3-phosphate => CMP C9H12N3O8P + H+ + Phosphatidylglycerophosphate (ditetradecanoyl, n-C14:0) | cytosol | - | PP_4097 | -
Phosphatidylglycerol phosphate phosphatase (n-C14:0) | H2O + Phosphatidylglycerophosphate (ditetradecanoyl, n-C14:0) => Phosphate + Phosphatidylglycerol (ditetradecanoyl, n-C14:0) | cytosol | - | PP_0520 | -
Phosphatidylserine syntase (n-C14:0) | CDP-1,2-ditetradecanoylglycerol + L-Serine => CMP C9H12N3O8P + H+ + Phosphatidylserine (ditetradecanoyl, n-C14:0) | cytosol | - | PP_3664 or PP_4677 | -
Phosphatidylserine decarboxylase (n-C14:0) | H+ + Phosphatidylserine (ditetradecanoyl, n-C14:0) => CO2 + Phosphatidylethanolamine (ditetradecanoyl, n-C14:0) | cytosol | - | PP_4908 | -
Acyl-phosphate:glycerol-3-phosphate acyltransferase (C14:1) | Glycerol 3-phosphate + Tetradecanoyl-phosphate (n-C14:1) => 1-tetradec-7-enoyl-sn-glycerol 3-phosphate + H+ + Phosphate | cytosol | - | PP_0391 | -
1-tetradec-7-enoyl-sn-glycerol 3-phosphate O-acyltransferase (n-C14:1) | 1-tetradec-7-enoyl-sn-glycerol 3-phosphate + Cis-tetradec-7-enoyl-[acyl-carrier protein] (n-C14:1) => Acyl carrier protein + 1,2-ditetradec-7-enoyl-sn-glycerol 3-phosphate | cytosol | 2.3.1.51 | PP_0058 or PP_1844 | -
CDP-diacylglycerol synthetase (n-C14:1) | CTP C9H12N3O14P3 + H+ + 1,2-ditetradec-7-enoyl-sn-glycerol 3-phosphate => CDP-1,2-ditetradec-7-enoylglycerol + Diphosphate | cytosol | 2.7.7.41 | PP_1596 | -
Phosphatidylserine syntase (n-C14:1) | CDP-1,2-ditetradec-7-enoylglycerol + L-Serine => CMP C9H12N3O8P + H+ + Phosphatidylserine (ditetradec-7-enoyl, n-C14:1) | cytosol | - | PP_3664 or PP_4677 | -
Phosphatidylserine decarboxylase (n-C14:1) | H+ + Phosphatidylserine (ditetradec-7-enoyl, n-C14:1) => CO2 + Phosphatidylethanolamine (ditetradec-7-enoyl, n-C14:1) | cytosol | - | PP_4908 | -
Acyl-phosphate:glycerol-3-phosphate acyltransferase (C16:0) | Glycerol 3-phosphate + Hexadecanoyl-phosphate (n-C16:0) => 1-hexadecanoyl-sn-glycerol 3-phosphate + H+ + Phosphate | cytosol | - | PP_0391 | -
1-hexadecanoyl-sn-glycerol 3-phosphate O-acyltransferase (n-C16:0) | 1-hexadecanoyl-sn-glycerol 3-phosphate + Palmitoyl-ACP (n-C16:0ACP) => Acyl carrier protein + 1,2-dihexadecanoyl-sn-glycerol 3-phosphate | cytosol | 2.3.1.51 | PP_0058 or PP_1844 | -
CDP-diacylglycerol synthetase (n-C16:0) | CTP C9H12N3O14P3 + H+ + 1,2-dihexadecanoyl-sn-glycerol 3-phosphate => CDP-1,2-dihexadecanoylglycerol + Diphosphate | cytosol | 2.7.7.41 | PP_1596 | -
Phosphatidylglycerol synthase (n-C16:0) | CDP-1,2-dihexadecanoylglycerol + Glycerol 3-phosphate => CMP C9H12N3O8P + H+ + Phosphatidylglycerophosphate (dihexadecanoyl, n-C16:0) | cytosol | 2.7.8.5 | PP_4097 | -
Phosphatidylglycerol phosphate phosphatase (n-C16:0) | H2O + Phosphatidylglycerophosphate (dihexadecanoyl, n-C16:0) => Phosphate + Phosphatidylglycerol (dihexadecanoyl, n-C16:0) | cytosol | 3.1.3.27 | PP_0520 | -
Phosphatidylserine syntase (n-C16:0) | CDP-1,2-dihexadecanoylglycerol + L-Serine => CMP C9H12N3O8P + H+ + Phosphatidylserine (dihexadecanoyl, n-C16:0) | cytosol | 2.7.8.8 | PP_3664 or PP_4677 | -
Phosphatidylserine decarboxylase (n-C16:0) | H+ + Phosphatidylserine (dihexadecanoyl, n-C16:0) => CO2 + Phosphatidylethanolamine (dihexadecanoyl, n-C16:0) | cytosol | 4.1.1.65 | PP_4908 | -
Acyl-phosphate:glycerol-3-phosphate acyltransferase (C16:1) | Glycerol 3-phosphate + Hexadecanoyl-phosphate (n-C16:1) => 1-hexadec-9-enoyl-sn-glycerol 3-phosphate + H+ + Phosphate | cytosol | - | PP_0391 | -
1-hexadec-7-enoyl-sn-glycerol 3-phosphate O-acyltransferase (n-C16:1) | 1-hexadec-9-enoyl-sn-glycerol 3-phosphate + Cis-hexadec-9-enoyl-[acyl-carrier protein] (n-C16:1) => Acyl carrier protein + 1,2-dihexadec-9-enoyl-sn-glycerol 3-phosphate | cytosol | 2.3.1.51 | PP_0058 or PP_1844 | -
CDP-diacylglycerol synthetase (n-C16:1) | CTP C9H12N3O14P3 + H+ + 1,2-dihexadec-9-enoyl-sn-glycerol 3-phosphate => CDP-1,2-dihexadec-9-enoylglycerol + Diphosphate | cytosol | 2.7.7.41 | PP_1596 | -
Phosphatidylglycerol synthase (n-C16:1) | CDP-1,2-dihexadec-9-enoylglycerol + Glycerol 3-phosphate => CMP C9H12N3O8P + H+ + Phosphatidylglycerophosphate (dihexadec-9-enoyl, n-C16:1) | cytosol | 2.7.8.5 | PP_4097 | -
Phosphatidylglycerol phosphate phosphatase (n-C16:1) | H2O + Phosphatidylglycerophosphate (dihexadec-9-enoyl, n-C16:1) => Phosphate + Phosphatidylglycerol (dihexadec-9-enoyl, n-C16:1) | cytosol | 3.1.3.27 | PP_0520 | -
Phosphatidylserine syntase (n-C16:1) | CDP-1,2-dihexadec-9-enoylglycerol + L-Serine => CMP C9H12N3O8P + H+ + Phosphatidylserine (dihexadec-9-enoyl, n-C16:1) | cytosol | 2.7.8.8 | PP_3664 or PP_4677 | -
Phosphatidylserine decarboxylase (n-C16:1) | H+ + Phosphatidylserine (dihexadec-9-enoyl, n-C16:1) => CO2 + Phosphatidylethanolamine (dihexadec-9enoyl, n-C16:1) | cytosol | 4.1.1.65 | PP_4908 | -
Acyl-phosphate:glycerol-3-phosphate acyltransferase (C18:0) | Glycerol 3-phosphate + Octadecanoyl-phosphate (n-C18:0) => 1-octadecanoyl-sn-glycerol 3-phosphate + H+ + Phosphate | cytosol | - | PP_0391 | -
1-octadecanoyl-sn-glycerol 3-phosphate O-acyltransferase (n-C18:0) | 1-octadecanoyl-sn-glycerol 3-phosphate + Octadecanoyl-ACP (n-C18:0ACP) => Acyl carrier protein + 1,2-dioctadecanoyl-sn-glycerol 3-phosphate | cytosol | 2.3.1.51 | PP_0058 or PP_1844 | -
CDP-diacylglycerol synthetase (n-C18:0) | CTP C9H12N3O14P3 + H+ + 1,2-dioctadecanoyl-sn-glycerol 3-phosphate => CDP-1,2-dioctadecanoylglycerol + Diphosphate | cytosol | 2.7.7.41 | PP_1596 | -
Phosphatidylglycerol synthase (n-C18:0) | CDP-1,2-dioctadecanoylglycerol + Glycerol 3-phosphate => CMP C9H12N3O8P + H+ + Phosphatidylglycerophosphate (dioctadecanoyl, n-C18:0) | cytosol | 2.7.8.5 | PP_4097 | -
Phosphatidylglycerol phosphate phosphatase (n-C18:0) | H2O + Phosphatidylglycerophosphate (dioctadecanoyl, n-C18:0) => Phosphate + Phosphatidylglycerol (dioctadecanoyl, n-C18:0) | cytosol | 3.1.3.27 | PP_0520 | -
Phosphatidylserine syntase (n-C18:0) | CDP-1,2-dioctadecanoylglycerol + L-Serine => CMP C9H12N3O8P + H+ + Phosphatidylserine (dioctadecanoyl, n-C18:0) | cytosol | 2.7.8.8 | PP_3664 or PP_4677 | -
Phosphatidylserine decarboxylase (n-C18:0) | H+ + Phosphatidylserine (dioctadecanoyl, n-C18:0) => CO2 + Phosphatidylethanolamine (dioctadecanoyl, n-C18:0) | cytosol | 4.1.1.65 | PP_4908 | -
Acyl-phosphate:glycerol-3-phosphate acyltransferase (C18:1) | Glycerol 3-phosphate + Octadecanoyl-phosphate (n-C18:1) => 1-octadec-11-enoyl-sn-glycerol 3-phosphate + H+ + Phosphate | cytosol | - | PP_0391 | -
1-octadec-7-enoyl-sn-glycerol 3-phosphate O-acyltransferase (n-C18:1) | 1-octadec-11-enoyl-sn-glycerol 3-phosphate + Cis-octadec-11-enoyl-[acyl-carrier protein] (n-C18:1) => Acyl carrier protein + 1,2-dioctadec-11-enoyl-sn-glycerol 3-phosphate | cytosol | 2.3.1.51 | PP_0058 or PP_1844 | -
CDP-diacylglycerol synthetase (n-C18:1) | CTP C9H12N3O14P3 + H+ + 1,2-dioctadec-11-enoyl-sn-glycerol 3-phosphate => CDP-1,2-dioctadec-11-enoylglycerol + Diphosphate | cytosol | 2.7.7.41 | PP_1596 | -
Phosphatidylglycerol synthase (n-C18:1) | CDP-1,2-dioctadec-11-enoylglycerol + Glycerol 3-phosphate => CMP C9H12N3O8P + H+ + Phosphatidylglycerophosphate (dioctadec-11-enoyl, n-C18:1) | cytosol | 2.7.8.5 | PP_4097 | -
Phosphatidylglycerol phosphate phosphatase (n-C18:1) | H2O + Phosphatidylglycerophosphate (dioctadec-11-enoyl, n-C18:1) => Phosphate + Phosphatidylglycerol (dioctadec-11-enoyl, n-C18:1) | cytosol | 3.1.3.27 | PP_0520 | -
Phosphatidylserine syntase (n-C18:1) | CDP-1,2-dioctadec-11-enoylglycerol + L-Serine => CMP C9H12N3O8P + H+ + Phosphatidylserine (dioctadec-11-enoyl, n-C18:1) | cytosol | 2.7.8.8 | PP_3664 or PP_4677 | -
Phosphatidylserine decarboxylase (n-C18:1) | H+ + Phosphatidylserine (dioctadec-11-enoyl, n-C18:1) => CO2 + Phosphatidylethanolamine (dioctadec-11-enoyl, n-C18:1) | cytosol | 4.1.1.65 | PP_4908 | -
Glycerol-3-phosphate acyltransferase (C12:0) | Dodecanoyl-ACP (n-C12:0ACP) + Glycerol 3-phosphate => 1-dodecanoyl-sn-glycerol 3-phosphate + Acyl carrier protein | cytosol | 2.3.1.15 | PP_1520 | -
Glycerol-3-phosphate acyltransferase (C14:0) | Glycerol 3-phosphate + Myristoyl-ACP (n-C14:0ACP) => 1-tetradecanoyl-sn-glycerol 3-phosphate + Acyl carrier protein | cytosol | 2.3.1.15 | PP_1520 | -
Glycerol-3-phosphate acyltransferase (C14:1) | Glycerol 3-phosphate + Cis-tetradec-7-enoyl-[acyl-carrier protein] (n-C14:1) => 1-tetradec-7-enoyl-sn-glycerol 3-phosphate + Acyl carrier protein | cytosol | 2.3.1.15 | PP_1520 | -
Glycerol-3-phosphate acyltransferase (C16:0) | Glycerol 3-phosphate + Palmitoyl-ACP (n-C16:0ACP) => 1-hexadecanoyl-sn-glycerol 3-phosphate + Acyl carrier protein | cytosol | 2.3.1.15 | PP_1520 | -
Glycerol-3-phosphate acyltransferase (C16:1) | Glycerol 3-phosphate + Cis-hexadec-9-enoyl-[acyl-carrier protein] (n-C16:1) => 1-hexadec-9-enoyl-sn-glycerol 3-phosphate + Acyl carrier protein | cytosol | 2.3.1.15 | PP_1520 | -
Glycerol-3-phosphate acyltransferase (C18:0) | Glycerol 3-phosphate + Octadecanoyl-ACP (n-C18:0ACP) => 1-octadecanoyl-sn-glycerol 3-phosphate + Acyl carrier protein | cytosol | 2.3.1.15 | PP_1520 | -
Glycerol-3-phosphate acyltransferase (C18:1) | Glycerol 3-phosphate + Cis-octadec-11-enoyl-[acyl-carrier protein] (n-C18:1) => 1-octadec-11-enoyl-sn-glycerol 3-phosphate + Acyl carrier protein | cytosol | 2.3.1.15 | PP_1520 | -
Glycerophosphodiester phosphodiesterase (Glycerophosphoglycerol) | Glycerophosphoglycerol + H2O => H+ + Glycerol 3-phosphate + Glycerol | cytosol | 3.1.4.46 | PP_2152 | -
Phosphatidylglycerol phosphate phosphatase (n-C14:0) | H2O + Phosphatidylglycerophosphate (didodecanoyl, n-C12:0) => Phosphate + Phosphatidylglycerol (didodecanoyl, n-C12:0) | cytosol | 3.1.3.27 | PP_0520 | -
Phosphatidylglycerol phosphate phosphatase (periplasm, n-C14:0) | H2O + Phosphatidylglycerophosphate (didodecanoyl, n-C12:0) => Phosphate + Phosphatidylglycerol (didodecanoyl, n-C12:0) | periplasm | 3.1.3.27 | PP_0520 | -
Phosphatidylglycerol phosphate phosphatase (periplasm, n-C14:0) | H2O + Phosphatidylglycerophosphate (ditetradecanoyl, n-C14:0) => Phosphate + Phosphatidylglycerol (ditetradecanoyl, n-C14:0) | periplasm | - | PP_0520 | -
Cardiolipin synthase (periplasmic, n-C14:0) | 2 Phosphatidylglycerol (ditetradecanoyl, n-C14:0) <=> Cardiolipin (tetratetradecanoyl, n-C14:0) + Glycerol | periplasm | - | PP_3264 or PP_5364 | -
Cardiolipin synthase (periplasmic, n-C16:0) | 2 Phosphatidylglycerol (dihexadecanoyl, n-C16:0) <=> Cardiolipin (tetrahexadecanoyl, n-C16:0) + Glycerol | periplasm | - | PP_3264 or PP_5364 | -
Cardiolipin synthase (periplasmic, n-C16:1) | 2 Phosphatidylglycerol (dihexadec-9-enoyl, n-C16:1) <=> Cardiolipin (tetrahexadec-9-enoyl, n-C16:1) + Glycerol | periplasm | - | PP_3264 or PP_5364 | -
Cardiolipin synthase (periplasmic, n-C18:0) | 2 Phosphatidylglycerol (dioctadecanoyl, n-C18:0) <=> Cardiolipin (tetraoctadecanoyl, n-C18:0) + Glycerol | periplasm | - | PP_3264 or PP_5364 | -
Cardiolipin synthase (periplasmic, n-C18:1) | 2 Phosphatidylglycerol (dioctadec-11-enoyl, n-C18:1) <=> Cardiolipin (tetraoctadec-11-enoyl, n-C18:1) + Glycerol | periplasm | - | PP_3264 or PP_5364 | -
Phosphatidylglycerol phosphate phosphatase (n-C14:1) | H2O + Phosphatidylglycerophosphate (ditetradec-7-enoyl, n-C14:1) => Phosphate + Phosphatidylglycerol (ditetradec-7-enoyl, n-C14:1) | cytosol | - | PP_0520 | -
Phosphatidylglycerol phosphate phosphatase (periplasm, n-C14:1) | H2O + Phosphatidylglycerophosphate (ditetradec-7-enoyl, n-C14:1) => Phosphate + Phosphatidylglycerol (ditetradec-7-enoyl, n-C14:1) | periplasm | - | PP_0520 | -
Phosphatidylglycerol phosphate phosphatase (periplasm, n-C16:0) | H2O + Phosphatidylglycerophosphate (dihexadecanoyl, n-C16:0) => Phosphate + Phosphatidylglycerol (dihexadecanoyl, n-C16:0) | periplasm | 3.1.3.27 | PP_0520 | -
Phosphatidylglycerol phosphate phosphatase (periplasm, n-C16:1) | H2O + Phosphatidylglycerophosphate (dihexadec-9-enoyl, n-C16:1) => Phosphate + Phosphatidylglycerol (dihexadec-9-enoyl, n-C16:1) | periplasm | 3.1.3.27 | PP_0520 | -
Phosphatidylglycerol phosphate phosphatase (periplasm, n-C18:0) | H2O + Phosphatidylglycerophosphate (dioctadecanoyl, n-C18:0) => Phosphate + Phosphatidylglycerol (dioctadecanoyl, n-C18:0) | periplasm | 3.1.3.27 | PP_0520 | -
Phosphatidylglycerol phosphate phosphatase (periplasm, n-C18:1) | H2O + Phosphatidylglycerophosphate (dioctadec-11-enoyl, n-C18:1) => Phosphate + Phosphatidylglycerol (dioctadec-11-enoyl, n-C18:1) | periplasm | 3.1.3.27 | PP_0520 | -
Choline phosphate phosphatase | H2O + Choline phosphate C5H13NO4P => Choline C5H14NO + Phosphate | cytosol | 3.1.3.75 | PP_5130 | -
Ethanolamine phosphate phosphatase | H2O + Ethanolamine phosphate C2H7NO4P => Ethanolamine + Phosphate | cytosol | 3.1.3.75 | PP_5130 | -
Diacylglycerol kinase (n-C12:0) | 1,2-Diacyl-sn-glycerol (didodecanoyl, n-C12:0) + ATP C10H12N5O13P3 => ADP C10H12N5O10P2 + H+ + 1,2-didodecanoyl-sn-glycerol 3-phosphate | cytosol | - | PP_1636 or PP_2973 | -
Diacylglycerol kinase (n-C14:0) | 1,2-Diacyl-sn-glycerol (ditetradecanoyl, n-C14:0) + ATP C10H12N5O13P3 => ADP C10H12N5O10P2 + H+ + 1,2-ditetradecanoyl-sn-glycerol 3-phosphate | cytosol | - | PP_1636 or PP_2973 | -
Diacylglycerol kinase (n-C14:1) | 1,2-Diacyl-sn-glycerol (ditetradec-7-enoyl, n-C14:1) + ATP C10H12N5O13P3 => ADP C10H12N5O10P2 + H+ + 1,2-ditetradec-7-enoyl-sn-glycerol 3-phosphate | cytosol | - | PP_1636 or PP_2973 | -
Diacylglycerol kinase (n-C16:0) | 1,2-Diacyl-sn-glycerol (dihexadecanoyl, n-C16:0) + ATP C10H12N5O13P3 => ADP C10H12N5O10P2 + H+ + 1,2-dihexadecanoyl-sn-glycerol 3-phosphate | cytosol | 2.7.1.107 | PP_1636 or PP_2125 or PP_2973 | -
Diacylglycerol kinase (n-C16:1) | 1,2-Diacyl-sn-glycerol (dihexadec-9-enoyl, n-C16:1) + ATP C10H12N5O13P3 => ADP C10H12N5O10P2 + H+ + 1,2-dihexadec-9-enoyl-sn-glycerol 3-phosphate | cytosol | - | PP_1636 or PP_2973 | -
Diacylglycerol kinase (n-C18:0) | 1,2-Diacyl-sn-glycerol (dioctadecanoyl, n-C18:0) + ATP C10H12N5O13P3 => ADP C10H12N5O10P2 + H+ + 1,2-dioctadecanoyl-sn-glycerol 3-phosphate | cytosol | - | PP_1636 or PP_2973 | -
Diacylglycerol kinase (n-C18:1) | 1,2-Diacyl-sn-glycerol (dioctadec-11-enoyl, n-C18:1) + ATP C10H12N5O13P3 => ADP C10H12N5O10P2 + H+ + 1,2-dioctadec-11-enoyl-sn-glycerol 3-phosphate | cytosol | - | PP_1636 or PP_2973 | -

Genes: PP_1700, PP_0391, PP_2734, PP_5365, PP_1520, PP_2152, PP_0520, PP_4097, PP_4908, PP_3664, PP_4677, PP_5130, PP_0058, PP_1844, PP_3264, PP_5364, PP_1636, PP_2973, PP_2125, PP_1596

Subsystem: Glycerophospholipid metabolism